# Cobalamin transport and metabolism - Mycobacterium marinum E11
KEGG pathway mmae04980
Organism: Mycobacterium marinum E11 (Prokaryotes > Bacteria > Actinomycetota > Mycobacterium)
The steps and any description are KEGG's general ones. This genome's genes are matched to them by orthology.
Only part of this genome's gene assignments is listed here.
Class: Organismal Systems > Digestive system

Interactions and regulation (reference wiring, genes placed by orthology)
* MMARE11_38940 [MMAB] activates Cob(II)alamin by binding.
* Cobamide coenzyme activates mutA/mutB.

Genes
* metH (MMARE11_46560): 5-methyltetrahydrofolate--homocysteine methyltransferase, MetH [K00548; EC 2.1.1.13]
* MMARE11_38940: cob(I)alamin adenosyltransferase [K00798; EC 2.5.1.17]
* mutA (MMARE11_22240): methylmalonyl-CoA mutase [K01847; EC 5.4.99.2]
* mutB (MMARE11_22250): methylmalonyl-CoA mutase [K01847; EC 5.4.99.2]
